Vitamin B12 metabolism in Escherichia coli 75
Subsystem of AGORA2 Escherichia coli 75, a genome-scale metabolic model of Escherichia coli 75, version 2.01. It holds 21 reactions and 14 genes.

reaction | equation | compartment | EC | gene rule | PMID
adenosylcobinamide amidohydrolase | adenosyl-cobyric acid + 1-Aminopropan-2-ol <-> Adenosyl cobinamide + H2O | cytosol | 3.5.1.90 | WP_001300506.1 | -
Adenosyl cobinamide kinase | Adenosyl cobinamide + ATP -> Adenosyl cobinamide phosphate + ADP + H+ | cytosol | 2.7.1.156 | EC75_RS00550 or (EC75_RS19755 or WP_000951856.1) | -
Adenosyl cobinamide phosphate guanyltransferase | Adenosyl cobinamide phosphate + GTP + H+ -> Adenosine-GDP-cobinamide + Diphosphate | cytosol | 2.7.1.156 | 752788.3.4363_35.peg | -
Adenosylcobalamin 5-phosphate synthase | Adenosine-GDP-cobinamide + N1-(alpha-D-ribosyl)-5,6-dimethylbenzimidazole -> Adenosylcobalamin + GMP + H+ | cytosol | 3.1.3.73 | 752788.3.4362_37.peg | -
cob(I)alamin adenosyltransferase | ATP + Cob(I)alamin + H+ <-> Adenosylcobalamin + triphosphate(5-) | cytosol | 2.5.1.17 | - | -
Cobinamide adenyltransferase | ATP + Cobinamide + H+ <-> Adenosyl cobinamide + triphosphate(5-) | cytosol | 2.5.1.17 | EC75_RS07625 | -
Adenosyl cobinamide kinase (GTP) | Adenosyl cobinamide + GTP -> Adenosyl cobinamide phosphate + GDP + H+ | cytosol | 2.7.1.156 | EC75_RS00550 or (EC75_RS19755 or WP_000951856.1) | -
adenosylcobinamide-phosphate synthase | adenosyl-cobyric acid + 1-Aminopropan-2-ol + ATP -> Adenosyl cobinamide + ADP + H+ + phosphate | cytosol | 6.3.1.10 | 752788.3.3043.peg | -
adenosylcobinamide-phosphate synthase | adenosyl-cobyric acid + D-1-Aminopropan-2-ol O-phosphate + ATP -> Adenosyl cobinamide phosphate + ADP + H+ + phosphate | cytosol | 6.3.1.10 | 752788.3.3043.peg | -
precorrin-4 C11-methyltransferase | S-Adenosyl-L-methionine + cobalt-precorrin 4 -> S-Adenosyl-L-homocysteine + cobalt-precorrin 5 + H+ | cytosol | 2.1.1.133 | - | -
S adenosyl L methionine precorrin 1 C methyltransferase | S-Adenosyl-L-methionine + Precorrin 1 <-> S-Adenosyl-L-homocysteine + dihydrosirohydrochlorin | cytosol | - | EC75_RS09105 | -
S adenosyl L methionine uroporphyrinogen III C methyltransferase | S-Adenosyl-L-methionine + Uroporphyrinogen III <-> S-Adenosyl-L-homocysteine + H+ + Precorrin 1 | cytosol | - | EC75_RS09105 | -
sirohydrochlorin dehydrogenase (NAD) | dihydrosirohydrochlorin + NAD+ -> H+ + NADH + sirohydrochlorin | cytosol | 1.3.1.76, 2.1.1.107 | 752788.3.2597_1.peg or 752788.3.2597_1.peg | -
sirohydrochlorin ferrochelatase | Fe2+ + sirohydrochlorin -> 3 H+ + Siroheme | cytosol | 2.1.1.107, 1.3.1.76, 4.99.1.4 | EC75_RS09105 | -
precorrin-5 C1-methyltransferase | S-Adenosyl-L-methionine + cobalt-precorrin 5 + H2O -> Acetaldehyde + S-Adenosyl-L-homocysteine + cobalt-precorrin 6 + H+ | cytosol | 2.1.1.- | - | -
Oxygen Independent coproporphyrinogen-III oxidase | 2 S-Adenosyl-L-methionine + Coproporphyrinogen III -> 2 CO2 + 2 5-Deoxyadenosine + 2 L-methionine + Protoporphyrinogen IX | cytosol | 1.3.99.22 | EC75_RS19240 | -
protoporphyrinogen oxidase (anaerobic) | 3 Fumarate + Protoporphyrinogen IX -> Protoporphyrin + 3 Succinate | cytosol | 1.3.3.4 | EC75_RS16900 | -
cob(II)yrinic acid a,c-diamide reductase | 2 Cob(II)yrinate a,c diamide + NADH -> 2 Cob(I)yrinate a,c diamide + H+ + NAD+ | cytosol | 1.16.8.1 | - | -
cob(I)yrinic acid a,c-diamide adenosyltransferase | ATP + Cob(I)yrinate a,c diamide + H+ -> Adenosyl cobyrinate diamide + triphosphate(5-) | cytosol | 2.5.1.17 | 752788.3.2898_31.peg | -
L threonine kinase | ATP + L-threonine -> ADP + H+ + L-Threonine O-3-phosphate | cytosol | 2.7.1.177 | - | -
alpha-ribazole 5-phosphate phosphatase | N1-(5-Phospho-alpha-D-ribosyl)-5,6-dimethylbenzimidazole + H2O -> phosphate + N1-(alpha-D-ribosyl)-5,6-dimethylbenzimidazole | cytosol | 3.1.3.- | EC75_RS04655 | -

Genes: 752788.3.4363_35.peg, WP_001300506.1, 752788.3.3043.peg, EC75_RS00550, EC75_RS19755, WP_000951856.1, 752788.3.4362_37.peg, EC75_RS07625, EC75_RS19240, 752788.3.2898_31.peg, EC75_RS09105, EC75_RS16900, EC75_RS04655, 752788.3.2597_1.peg